iGEL601 (margu2/iGEL604-GEM): One carbon pool by folate
Organism: an organism or community that the file does not name
9 reactions and 6 genes.
The model file names no subsystems; reactions are grouped by the subsystem or pathway that their identifiers have in BiGG, VMH, KEGG or MetaCyc, so a group may be only a fragment of its pathway.

- NADP+ + 5-Methyltetrahydrofolate <=> NADPH + H+ + 5,10-Methylenetetrahydrofolate. 5-methyltetrahydrofolate:NADP+ oxidoreductase, encoded by IB49_13860.
- NADP+ + 5,10-Methylenetetrahydrofolate <=> NADPH + 5,10-Methenyltetrahydrofolate. 5,10-methylenetetrahydrofolate:NADP+ oxidoreductase, encoded by IB49_03775.
- H2O + 5,10-Methenyltetrahydrofolate => H+ + 10-Formyltetrahydrofolate. 5,10-Methenyltetrahydrofolate 5-hydrolase (decyclizing), encoded by IB49_03775.
- H2O + 5,10-Methenyltetrahydrofolate <=> H+ + Folinic acid. S-Aminomethyldihydrolipoylprotein:(6S)-tetrahydrofolate aminomethyltransferase (ammonia-forming), encoded by IB49_03930.
- ATP + Folinic acid => ADP + Orthophosphate + 5,10-Methenyltetrahydrofolate. 5-Formyltetrahydrofolate cyclo-ligase (ADP-forming), encoded by IB49_04055.
- H2O + 5,10-Methenyltetrahydrofolate + 5'-Phosphoribosylglycinamide => 2 H+ + Tetrahydrofolate + 5'-Phosphoribosyl-N-formylglycinamide. rxn03005, encoded by IB49_11745.
- NADP+ + Tetrahydrofolate <=> NADPH + H+ + Dihydrofolate. 5,6,7,8-tetrahydrofolate:NADP+ oxidoreductase, encoded by IB49_00910.
- NADP+ + Dihydrofolate <=> NADPH + H+ + Folate. dihydrofolate:NADP+ oxidoreductase, encoded by IB49_00910.
- ATP + Formate + Tetrahydrofolate => ADP + Orthophosphate + 10-Formyltetrahydrofolate. Formate:tetrahydrofolate ligase (ADP-forming), encoded by IB49_03775.